One subsystem of AGORA2 Streptococcus pneumoniae 2081685, a genome-scale metabolic model of Streptococcus pneumoniae 2081685, version 2.01: 8 reactions and 2 genes.

- H2O + Melibiose => D-Galactose + D-glucose in the cytosol. a-galactosidase (melibiose) (EC 3.2.1.22), encoded by AMCSP10_RS12800 or AMCSP10_RS11360. MetaNetX MNXR93706.
- H2O + Stachyose <=> D-Galactose + Raffinose in the cytosol. a-galactosidase (stachyose) (EC 3.2.1.22), encoded by AMCSP10_RS11360 or AMCSP10_RS12800. MetaNetX MNXR35877.
- H2O + Raffinose => D-Galactose + Sucrose in the cytosol. Raffinose galactohydrolase (EC 3.2.1.22), encoded by AMCSP10_RS12800 or AMCSP10_RS11360. MetaNetX MNXR32322.
- H2O + Sucrose => D-Fructose + D-glucose in the cytosol. sucrose hydrolyzing enzyme (EC 3.2.1.26), no gene assigned. MetaNetX MNXR93687.
- 29 H2O + Chicory inulin => 29 D-Fructose + D-glucose in the cytosol. Inulin degradation by beta-2->1-fructanase, no gene assigned.
- 2 H2O + Kestose (2 fru, 1 glc inulin-type fructo-oligosaccharide) => 2 D-Fructose + D-glucose in the extracellular space. Beta-2-1 fructan degradation, extracellular (EC 3.2.1.65), no gene assigned.
- 4 H2O + Kestopentaose (4 fru, 1 glc inulin-type fructo-oligosaccharide) => 4 D-Fructose + D-glucose in the extracellular space. Beta-2-1 fructan degradation, extracellular (EC 3.2.1.65), no gene assigned.
- 3 H2O + Kestotetraose (3 fru, 1 glc inulin-type fructo-oligosaccharide) => 3 D-Fructose + D-glucose in the extracellular space. Beta-2-1 fructan degradation, extracellular (EC 3.2.1.65), no gene assigned.

Subsystem: Plant polysaccharide degradation